genome1 (anttonalberdi/metadeep): molybdenum cofactor biosynthesis
Organism: an organism or community that the file does not name
4 reactions and 1 gene.
The model file names no subsystems; reactions are grouped by the subsystem or pathway that their identifiers have in BiGG, VMH, KEGG or MetaCyc, so a group may be only a fragment of its pathway.

reaction | equation | compartment | EC | gene rule | PMID
RXN-21566: L-cysteine:[protein cysteine] sulfurtransferase | L-cysteine + a [bis(guanylyl molybdopterin) cofactor chaperone]-L-cysteine -> L-alanine + a [bis(guanylyl molybdopterin) cofactor chaperone]-S-sulfanyl-L-cysteine | cytosol | - | NODE_1854_length_15021_cov_4.919284_7 | -
RXN0-308: IscS | L-cysteine + an [L-cysteine desulfurase]-L-cysteine <-> L-alanine + an [L-cysteine desulfurase]-S-sulfanyl-L-cysteine | cytosol | - | - | -
RXN-22698: L-cysteine desulfurase | L-cysteine + a [molybdopterin synthase sulfurtransferase]-L-cysteine -> L-alanine + a [molybdopterin synthase sulfurtransferase]-S-sulfanyl-L-cysteine | cytosol | - | NODE_1854_length_15021_cov_4.919284_7 | -
RXN-22700: cysteine desulfurase | L-cysteine + a [TusA]-L-cysteine -> L-alanine + a [TusA sulfur-carrier protein]-S-sulfanyl-L-cysteine | cytosol | - | NODE_1854_length_15021_cov_4.919284_7 | -